One subsystem of Lactobacillus crispatus 125-2-CHN (Tjmoutinho/Lactobacillus), a genome-scale metabolic model of Lactobacillus crispatus: 3 reactions and 3 genes.
The model file names no subsystems; reactions are grouped by the subsystem or pathway that their identifiers have in BiGG, VMH, KEGG or MetaCyc, so a group may be only a fragment of its pathway.

1. galactarate hydro-lyase (5-dehydro-4-deoxy-D-glucarate-forming), EC 4.2.1.42
   D-Mucic acid → H2O + 5-Dehydro-4-deoxy-D-glucarate  (cytosol)
   Genes: 575595_._3_._peg_._977

2. L-ascorbate 6-phosphate lactonase, EC 3.1.1.-
   H2O + L-Ascorbate 6-phosphate → 3-keto-L-gulonate-6-phosphate  (cytosol)
   Genes: 575595_._3_._peg_._1695

3. rxn07493, EC 2.7.7.-, 2.7.7.69
   Phosphate + H+ + GDP-L-galactose ⇌ GDP + L-Galactose 1-phosphate  (cytosol)
   Genes: 575595_._3_._peg_._282

Genes: 575595_._3_._peg_._977, 575595_._3_._peg_._1695, 575595_._3_._peg_._282

Subsystem: Ascorbate and aldarate metabolism